One subsystem of Core_model_1_0_0_alpha (Subasree514/Flux_Simulations), a genome-scale metabolic model of an organism or community that the file does not name: 4 reactions.

1. ASPARTATEKIN-RXN:Aspartate kinase, EC 2.7.2.4
   ATP + L-ASPARTATE -> L-BETA-ASPARTYL-P + ADP  (plastid)

2. ASPARTATE-SEMIALDEHYDE-DEHYDROGENASE-RXN:Aspartate-semialdehyde dehydrogenase, EC 1.2.1.11
   L-BETA-ASPARTYL-P + H+ + NADPH -> L-ASPARTATE-SEMIALDEHYDE + Pi + NADP  (plastid)

3. HOMOSERDEHYDROG-RXN:Homoserine dehydrogenase, EC 1.1.1.3
   H+ + L-ASPARTATE-SEMIALDEHYDE + NADPH -> HOMO-SER + NADP  (plastid)

4. HOMOSERDEHYDROG-RXN:Homoserine dehydrogenase, EC 1.1.1.3
   NADH + H+ + L-ASPARTATE-SEMIALDEHYDE -> HOMO-SER + NAD  (plastid)

Subsystem: L-homoserine biosynthesis